One subsystem of Path2Models BMID000000142797, a genome-scale metabolic model of Pectobacterium sp. (strain SCC3193): 27 reactions and 18 genes.
The model assigns no subsystems; reactions are grouped by the KEGG pathway of their KEGG reaction, so a group may be only a fragment of its pathway. Arrows are two-way because the pipeline did not curate directions.

1. dihydrofolate:NAD+ oxidoreductase, EC 1.5.1.3
   H(+) + NADH(2-) + folate <-> dihydrofolate(2-) + NAD(+)  (intracellular)
   Genes: W5S_3985
   KEGG R02235

2. 5,6,7,8-tetrahydrofolate:NAD+ oxidoreductase, EC 1.5.1.3
   H(+) + NADH(2-) + dihydrofolate(2-) <-> (6S)-5,6,7,8-tetrahydrofolate + NAD(+)  (intracellular)
   Genes: W5S_2552 or W5S_3985
   KEGG R00936

3. 5,6,7,8-tetrahydrofolate:NAD+ oxidoreductase, EC 1.5.1.3
   2 H(+) + 2 NADH(2-) + folate <-> (6S)-5,6,7,8-tetrahydrofolate + 2 NAD(+)  (intracellular)
   Genes: W5S_3985
   KEGG R00937

4. 5,6,7,8-tetrahydrofolate:NADP+ oxidoreductase, EC 1.5.1.3
   H(+) + dihydrofolate(2-) + NADPH <-> NADP(+) + (6S)-5,6,7,8-tetrahydrofolate  (intracellular)
   Genes: W5S_2552 or W5S_3985
   KEGG R00939

5. dihydrofolate:NADP+ oxidoreductase, EC 1.5.1.3
   H(+) + NADPH + folate <-> dihydrofolate(2-) + NADP(+)  (intracellular)
   Genes: W5S_3985
   KEGG R02236

6. 7,8-dihydropteroate:L-glutamate ligase (ADP-forming), EC 6.3.2.12, 6.3.2.17
   H(+) + dihydrofolate(2-) + ADP + phosphate <-> ATP + L-glutamate + 7,8-dihydropteroate  (intracellular)
   Genes: W5S_1352
   KEGG R02237

7. 2-amino-4-hydroxy-6-hydroxymethyl-7,8-dihydropteridine-diphosphate:4-aminobenzoate 2-amino-4-hydroxydihydropteridine-6-methenyltransferase, EC 2.5.1.15
   2-Amino-4-hydroxy-6-hydroxymethyl-7,8-dihydropteridine diphosphate + 4-aminobenzoate <-> diphosphate(3-) + 7,8-dihydropteroate  (intracellular)
   Genes: W5S_0703
   KEGG R03067

8. 2-amino-4-hydroxy-6-hydroxymethyl-7,8-dihydropteridine:4-aminobenzoate 2-amino-4-hydroxydihydropteridine-6-methenyltransferase, EC 2.5.1.15
   H2O + 7,8-dihydropteroate <-> 4-aminobenzoate + 2-amino-6-(hydroxymethyl)-7,8-dihydropteridin-4-ol  (intracellular)
   Genes: W5S_0703
   KEGG R03066

9. ATP:2-amino-4-hydroxy-6-hydroxymethyl-7,8-dihydropteridine 6'-pyrophosphotransferase, EC 2.7.6.3
   H(+) + 2-Amino-4-hydroxy-6-hydroxymethyl-7,8-dihydropteridine diphosphate + AMP <-> ATP + 2-amino-6-(hydroxymethyl)-7,8-dihydropteridin-4-ol  (intracellular)
   Genes: W5S_1065
   KEGG R03503

10. 2-amino-4-hydroxy-6-(D-erythro-1,2,3-trihydroxypropyl)-7,8-dihydropteridine glycolaldehyde-lyase, EC 4.1.2.25
   7,8-dihydroneopterin <-> glycolaldehyde + 2-amino-6-(hydroxymethyl)-7,8-dihydropteridin-4-ol  (intracellular)
   Genes: W5S_3706
   KEGG R03504

11. 4-amino-4-deoxychorismate pyruvate-lyase, EC 4.1.3.38
   H(+) + pyruvate + 4-aminobenzoate <-> 4-amino-4-deoxychorismate(1-)  (intracellular)
   Genes: W5S_2784
   KEGG R05553

12. chorismate:L-glutamine aminotransferase, EC 2.6.1.85
   chorismate(2-) + L-glutamine zwitterion <-> 4-amino-4-deoxychorismate(1-) + L-glutamate  (intracellular)
   Genes: W5S_2166
   KEGG R01716

13. Tetrahydrofolyl-[Glu](n):L-glutamate gamma-ligase (ADP-forming), EC 6.3.2.17
   Tetrahydrofolyl-[Glu](n) + ATP + L-glutamate <-> Tetrahydrofolyl-[Glu](n) + ADP + phosphate  (intracellular)
   Genes: W5S_1352
   KEGG R04241

14. Tetrahydrofolate:L-glutamate gamma-ligase (ADP-forming), EC 6.3.2.17
   ATP + (6S)-5,6,7,8-tetrahydrofolate + L-glutamate <-> a tetrahydrofolate-glutamate + ADP + phosphate  (intracellular)
   Genes: W5S_1352
   KEGG R00942

15. GTP 8,9-lyase (cyclic pyranopterin monophosphate-forming), EC 4.1.99.18
   H2O + GTP <-> diphosphate(3-) + cyclic pyranopterin monophosphate hydrate  (intracellular)
   Genes: W5S_2935 or W5S_2937
   KEGG R09394

16. R09395
   cyclic pyranopterin monophosphate hydrate + 2 a sulfur acceptor <-> Molybdopterin  (intracellular)
   Genes: W5S_2933 or W5S_2934
   KEGG R09395

17. 5,6,7,8-tetrahydrofolate:NADP+ oxidoreductase, EC 1.5.1.3
   2 H(+) + 2 NADPH + folate <-> 2 NADP(+) + (6S)-5,6,7,8-tetrahydrofolate  (intracellular)
   Genes: W5S_3985
   KEGG R00940

18. 7-aminomethyl-7-carbaguanine:NADP+ oxidoreductase, EC 1.7.1.13
   3 H(+) + 7-cyano-7-deazaguanine + 2 NADPH <-> 7-ammoniomethyl-7-deazaguanine + 2 NADP(+)  (intracellular)
   Genes: W5S_3371
   KEGG R07605

19. GTP 8,9-hydrolase, EC 3.5.4.16
   H(+) + H2O + GTP <-> Formamidopyrimidine nucleoside triphosphate  (intracellular)
   Genes: W5S_1887
   KEGG R00428

20. formamidopyrimidine nucleoside triphosphate amidohydrolase, EC 3.5.4.16
   H2O + Formamidopyrimidine nucleoside triphosphate <-> 2 H(+) + formate + triaminopyrimidine triphosphate  (intracellular)
   Genes: W5S_1887
   KEGG R05046

21. 2,5-Diaminopyrimidine nucleoside triphosphate mutase, EC 3.5.4.16
   H(+) + triaminopyrimidine triphosphate <-> 2,5-Diamino-6-(5'-triphosphoryl-3',4'-trihydroxy-2'-oxopentyl)- amino-4-oxopyrimidine  (intracellular)
   Genes: W5S_1887
   KEGG R05048

22. 2-Amino-4-hydroxy-6-(erythro-1,2,3-trihydroxypropyl) dihydropteridine triphosphate hydrolase, EC 3.5.4.16
   H(+) + H2O + 7,8-dihydroneopterin 3'-triphosphate(4-) <-> 2,5-Diamino-6-(5'-triphosphoryl-3',4'-trihydroxy-2'-oxopentyl)- amino-4-oxopyrimidine  (intracellular)
   Genes: W5S_1887
   KEGG R04639

23. 7-carboxy-7-carbaguanine:ammonia ligase (ADP-forming), EC 6.3.4.20
   H(+) + H2O + 7-cyano-7-deazaguanine + ADP + phosphate <-> NH4(+) + ATP + 7-carboxy-7-deazaguanine  (intracellular)
   Genes: W5S_3254
   KEGG R09978

24. 6-carboxy-5,6,7,8-tetrahydropterin ammonia-lyase, EC 4.3.99.3
   H(+) + 6-carboxy-5,6,7,8-tetrahydropterin <-> NH4(+) + 7-carboxy-7-deazaguanine  (intracellular)
   Genes: W5S_3672
   KEGG R10002

25. 2-Amino-4-hydroxy-6-(erythro-1,2,3-trihydroxypropyl) dihydropteridine triphosphate phosphohydrolase (alkaline optimum), EC 3.1.3.1
   3 H2O + 7,8-dihydroneopterin 3'-triphosphate(4-) <-> 2 H(+) + 3 phosphate + 7,8-dihydroneopterin  (intracellular)
   Genes: W5S_4273
   KEGG R04620

26. 2-amino-4-hydroxy-6-(erythro-1,2,3-trihydroxypropyl) dihydropteridine triphosphate lyase, EC 4.2.3.12
   H(+) + triphosphate(4-) + 6-pyruvoyl-5,6,7,8-tetrahydropterin <-> H(+) + 7,8-dihydroneopterin 3'-triphosphate(4-)  (intracellular)
   Genes: W5S_3671
   KEGG R04286

27. 7,8-dihydroneopterin 3'-triphosphate acetaldehyde-lyase (6-carboxy-5,6,7,8-tetrahydropterin and triphosphate-forming), EC 4.1.2.50
   H(+) + H2O + 7,8-dihydroneopterin 3'-triphosphate(4-) <-> 2 H(+) + 6-carboxy-5,6,7,8-tetrahydropterin + triphosphate(4-) + acetaldehyde  (intracellular)
   Genes: W5S_3671
   KEGG R09959

Subsystem: Folate biosynthesis